# Microbial metabolism in diverse environments - Scrofimicrobium appendicitidis
KEGG pathway sapp01120
Organism: Scrofimicrobium appendicitidis (Prokaryotes > Bacteria > Actinomycetota > Scrofimicrobium)
Genes are placed on KEGG's reference pathway by orthology. The organism may not use every step.
Only part of this genome's gene assignments is listed here.
Class: Pathway map

[Pentose phosphate pathway, oxidative phase, glucose-6P => ribulose-5P (module M00006, complete in this genome)]
Step 1: beta-D-Glucose 6-phosphate <=> D-Glucono-1,5-lactone 6-phosphate. beta-D-Glucose 6-phosphate + NADP+ <=> D-Glucono-1,5-lactone 6-phosphate + NADPH + H+ (R02736, EC 1.1.1.363, 1.1.1.49). Catalysed by glucose-6-phosphate 1-dehydrogenase: zwf (SAC06_04460). Alternatively: beta-D-Glucose 6-phosphate + NAD+ <=> D-Glucono-1,5-lactone 6-phosphate + NADH + H+ (R10907, EC 1.1.1.363). Catalysed by glucose-6-phosphate 1-dehydrogenase: zwf.
Step 2: D-Glucono-1,5-lactone 6-phosphate <=> 6-Phospho-D-gluconate. D-Glucono-1,5-lactone 6-phosphate + H2O <=> 6-Phospho-D-gluconate (R02035, EC 3.1.1.31). Catalysed by 6-phosphogluconolactonase: pgl (SAC06_04450).
Step 3: 6-Phospho-D-gluconate <=> D-Ribulose 5-phosphate. 6-Phospho-D-gluconate + NADP+ <=> D-Ribulose 5-phosphate + CO2 + NADPH + H+ (R01528, EC 1.1.1.44). Catalysed by 6-phosphogluconate dehydrogenase: gndA (SAC06_04465), gndA (SAC06_06225). Alternatively: 6-Phospho-D-gluconate + NAD+ <=> D-Ribulose 5-phosphate + CO2 + NADH + H+ (R10221, EC 1.1.1.343). Catalysed by 6-phosphogluconate dehydrogenase: gndA.

[Pentose phosphate pathway, non-oxidative phase, fructose-6P => ribose-5P (module M00007, complete in this genome)]
Step 1: D-Fructose 6-phosphate + D-Glyceraldehyde 3-phosphate <=> D-Erythrose 4-phosphate + D-Xylulose 5-phosphate (R01067, EC 2.2.1.1). Catalysed by transketolase: SAC06_02065.
Step 2: D-Erythrose 4-phosphate + D-Fructose 6-phosphate <=> Sedoheptulose 7-phosphate + D-Glyceraldehyde 3-phosphate. Reaction R08575.
Step 3: Sedoheptulose 7-phosphate + D-Glyceraldehyde 3-phosphate <=> D-Ribose 5-phosphate + D-Xylulose 5-phosphate (R01641, EC 2.2.1.1). Catalysed by transketolase: SAC06_02065.
Step 4: D-Xylulose 5-phosphate <=> D-Ribulose 5-phosphate. D-Ribulose 5-phosphate <=> D-Xylulose 5-phosphate (R01529, EC 5.1.3.1). Catalysed by ribulose-phosphate 3-epimerase: rpe (SAC06_05695).
Step 5: D-Ribulose 5-phosphate <=> D-Ribose 5-phosphate. D-Ribose 5-phosphate <=> D-Ribulose 5-phosphate (R01056, EC 5.3.1.6). Catalysed by ribose 5-phosphate isomerase B: SAC06_00650, SAC06_06315.

[Dissimilatory nitrate reduction, nitrate => ammonia (module M00530, complete in this genome)]
Step 1: Nitrate <=> Nitrite. Nitrite + Acceptor + H2O <=> Nitrate + Reduced acceptor (R00798, EC 1.7.99.-). Catalysed by nitrate reductase / nitrite oxidoreductase, beta subunit: narH (SAC06_06135); nitrate reductase gamma subunit: narI (SAC06_06145). Alternatively: Nitrate + Hydroquinone <=> Nitrite + Quinone + H2O (R09497, EC 1.7.5.1). Catalysed by nitrate reductase / nitrite oxidoreductase, beta subunit: narH; nitrate reductase gamma subunit: narI.
Step 2: Nitrite <=> Ammonia. Ammonia + 2 H2O + 6 Ferricytochrome c <=> Nitrite + 6 Ferrocytochrome c + 6 H+ (R05712, EC 1.7.2.2). Catalysed by nitrite reductase (cytochrome c-552): SAC06_03820; cytochrome c nitrite reductase small subunit: nrfH (SAC06_03815).

[Pentose phosphate pathway (Pentose phosphate cycle) (module M00004, partly present)]
Step 1: beta-D-Glucose 6-phosphate <=> D-Glucono-1,5-lactone 6-phosphate. Reaction R02736 (zwf), as in step 1 of module M00006. Alternatively: Reaction R10907 (zwf), as in step 1 of module M00006.
Step 2: D-Glucono-1,5-lactone 6-phosphate <=> 6-Phospho-D-gluconate. Reaction R02035 (pgl), as in step 2 of module M00006.
Step 3: 6-Phospho-D-gluconate <=> D-Ribulose 5-phosphate. Reaction R01528 (gndA), as in step 3 of module M00006. Alternatively: Reaction R10221 (gndA), as in step 3 of module M00006.
Step 4: D-Ribulose 5-phosphate <=> D-Xylulose 5-phosphate. Reaction R01529 (rpe), as in step 4 of module M00007.
Step 5: From the product of step 3: D-Ribulose 5-phosphate <=> D-Ribose 5-phosphate. Reaction R01056 (SAC06_00650, SAC06_06315), as in step 5 of module M00007.
Step 6: D-Ribose 5-phosphate + D-Xylulose 5-phosphate <=> Sedoheptulose 7-phosphate + D-Glyceraldehyde 3-phosphate. Reaction R01641 (SAC06_02065), as in step 3 of module M00007.
Step 7: Sedoheptulose 7-phosphate + D-Glyceraldehyde 3-phosphate <=> D-Erythrose 4-phosphate + D-Fructose 6-phosphate. Reaction R08575.
Step 8: D-Erythrose 4-phosphate + D-Xylulose 5-phosphate <=> D-Fructose 6-phosphate + D-Glyceraldehyde 3-phosphate. Reaction R01067 (SAC06_02065), as in step 1 of module M00007.
Step 9: D-Fructose 6-phosphate <=> alpha-D-Glucose 6-phosphate. alpha-D-Glucose 6-phosphate <=> D-Fructose 6-phosphate (R13199, EC 5.3.1.9). Catalysed by glucose-6-phosphate isomerase: pgi (SAC06_02115).
Step 10: alpha-D-Glucose 6-phosphate <=> beta-D-Glucose 6-phosphate (R02739, EC 5.3.1.9). Catalysed by glucose-6-phosphate isomerase: pgi.

[Reductive pentose phosphate cycle (Calvin cycle) (module M00165, partly present)]
Step 1: CO2 + D-Ribulose 1,5-bisphosphate <=> 3-Phospho-D-glycerate. Reaction R00024.
Step 2: 3-Phospho-D-glycerate <=> 3-Phospho-D-glyceroyl phosphate. ATP + 3-Phospho-D-glycerate <=> ADP + 3-Phospho-D-glyceroyl phosphate (R01512, EC 2.7.2.3). Catalysed by phosphoglycerate kinase: SAC06_05120.
Step 3: 3-Phospho-D-glyceroyl phosphate <=> D-Glyceraldehyde 3-phosphate. D-Glyceraldehyde 3-phosphate + Orthophosphate + NAD+ <=> 3-Phospho-D-glyceroyl phosphate + NADH + H+ (R01061, EC 1.2.1.12). Catalysed by glyceraldehyde 3-phosphate dehydrogenase (phosphorylating): gap (SAC06_05115).
Step 4: D-Glyceraldehyde 3-phosphate <=> Glycerone phosphate (R01015, EC 5.3.1.1). Catalysed by triosephosphate isomerase (TIM): tpiA (SAC06_05125).
Step 5: D-Glyceraldehyde 3-phosphate + Glycerone phosphate <=> D-Fructose 1,6-bisphosphate. Reaction R01068.
Step 6: D-Fructose 1,6-bisphosphate <=> D-Fructose 6-phosphate. Reaction R00762.
Step 7: D-Fructose 6-phosphate + D-Glyceraldehyde 3-phosphate <=> D-Erythrose 4-phosphate + D-Xylulose 5-phosphate. Reaction R01067 (SAC06_02065), as in step 1 of module M00007.
Step 8: D-Erythrose 4-phosphate + Glycerone phosphate <=> Sedoheptulose 1,7-bisphosphate. Reaction R01829.
Step 9: From the product of step 7: D-Erythrose 4-phosphate + D-Fructose 6-phosphate <=> Sedoheptulose 7-phosphate + D-Glyceraldehyde 3-phosphate. Reaction R08575.
Step 10: From the product of step 8: Sedoheptulose 1,7-bisphosphate <=> Sedoheptulose 7-phosphate. Reaction R01845.
Step 11: Sedoheptulose 7-phosphate + D-Glyceraldehyde 3-phosphate <=> D-Ribose 5-phosphate + D-Xylulose 5-phosphate. Reaction R01641 (SAC06_02065), as in step 3 of module M00007.
Step 12: D-Ribose 5-phosphate <=> D-Ribulose 5-phosphate. Reaction R01056 (SAC06_00650, SAC06_06315), as in step 5 of module M00007.
Step 13: From the product of step 11: D-Xylulose 5-phosphate <=> D-Ribulose 5-phosphate. Reaction R01529 (rpe), as in step 4 of module M00007.
Step 14: D-Ribulose 5-phosphate <=> D-Ribulose 1,5-bisphosphate. Reaction R01523.

[Further reactions]
* Succinate semialdehyde <=> 4-Hydroxybutanoic acid. 4-Hydroxybutanoic acid + NADP+ <=> Succinate semialdehyde + H+ + NADPH (R09281, EC 1.1.1.-). Catalysed by succinate semialdehyde reductase (NADPH): SAC06_08630.
* Acetyl-CoA <=> Pyruvate. 2 Reduced ferredoxin + Acetyl-CoA + CO2 + 2 H+ <=> 2 Oxidized ferredoxin + Pyruvate + CoA (R01196, EC 1.2.7.1). Catalysed by pyruvate ferredoxin oxidoreductase alpha subunit: porA (SAC06_00145).
* Pyruvate <=> Phosphoenolpyruvate. ATP + Pyruvate + Orthophosphate <=> AMP + Phosphoenolpyruvate + Diphosphate (R00206, EC 2.7.9.1). Catalysed by pyruvate, orthophosphate dikinase: ppdK (SAC06_09290).
* Succinate <=> Succinyl-CoA. ATP + Succinate + CoA <=> ADP + Orthophosphate + Succinyl-CoA (R00405, EC 6.2.1.5). Catalysed by succinyl-CoA synthetase alpha subunit: sucD (SAC06_08825); succinyl-CoA synthetase beta subunit: sucC (SAC06_08830).
* 2-Oxoglutarate <=> L-Glutamate. L-Glutamate + NADP+ + H2O <=> 2-Oxoglutarate + Ammonia + NADPH + H+ (R00248, EC 1.4.1.4). Catalysed by glutamate dehydrogenase (NADP+): gdhA (SAC06_01330).
* 5-Aminopentanoate <=> 5-Oxopentanoate. 5-Aminopentanoate + 2-Oxoglutarate <=> 5-Oxopentanoate + L-Glutamate (R02274, EC 2.6.1.48). Catalysed by 4-aminobutyrate aminotransferase / (S)-3-amino-2-methylpropionate transaminase / 5-aminovalerate transaminase: gabT (SAC06_09225).
* Glycine <=> L-Serine. 5,10-Methylenetetrahydrofolate + Glycine + H2O <=> Tetrahydrofolate + L-Serine (R00945, EC 2.1.2.1). Catalysed by glycine hydroxymethyltransferase: glyA (SAC06_02130).
* 2-Phospho-D-glycerate <=> Phosphoenolpyruvate. 2-Phospho-D-glycerate <=> Phosphoenolpyruvate + H2O (R00658, EC 4.2.1.11). Catalysed by enolase 1/2/3: eno (SAC06_02185).
* Acetyl phosphate <=> Acetyl-CoA. Acetyl-CoA + Orthophosphate <=> CoA + Acetyl phosphate (R00230, EC 2.3.1.8). Catalysed by phosphate acetyltransferase: pta (SAC06_08090).
* Acetate <=> Acetyl-CoA. ATP + Acetate + CoA <=> AMP + Diphosphate + Acetyl-CoA (R00235, EC 6.2.1.1). Catalysed by acetyl-CoA synthetase: acs (SAC06_04065).
* (2R)-O-Phospho-3-sulfolactate <=> (2R)-3-Sulfolactate. (2R)-O-Phospho-3-sulfolactate + H2O <=> (2R)-3-Sulfolactate + Orthophosphate (R05789, EC 3.1.3.71). Catalysed by 2-phosphosulfolactate phosphatase: SAC06_07815.
* L-Aspartate <=> 4-Phospho-L-aspartate. ATP + L-Aspartate <=> ADP + 4-Phospho-L-aspartate (R00480, EC 2.7.2.4). Catalysed by aspartate kinase: SAC06_05575.
* 4-Phospho-L-aspartate <=> L-Aspartate 4-semialdehyde. L-Aspartate 4-semialdehyde + Orthophosphate + NADP+ <=> 4-Phospho-L-aspartate + NADPH + H+ (R02291, EC 1.2.1.11). Catalysed by aspartate-semialdehyde dehydrogenase: SAC06_05580.
* D-Galacturonate <=> D-Tagaturonate (R01983, EC 5.3.1.12). Catalysed by glucuronate isomerase: uxaC (SAC06_06180).
* Pyruvate <=> Phosphoenolpyruvate. ATP + Pyruvate <=> ADP + Phosphoenolpyruvate (R00200, EC 2.7.1.40). Catalysed by pyruvate kinase: pyk (SAC06_06265).
* Pyruvate <=> Acetyl-CoA. Pyruvate + CoA + NAD+ <=> Acetyl-CoA + CO2 + NADH + H+ (R00209, EC 1.2.1.104). Catalysed by pyruvate dehydrogenase E1 component: aceE (SAC06_04260); dihydrolipoyl dehydrogenase: lpdA (SAC06_02800), lpdA (SAC06_06515); pyruvate dehydrogenase E2 component (dihydrolipoyllysine-residue acetyltransferase): sucB (SAC06_06520).
* Pyruvate <=> Acetyl-CoA. Acetyl-CoA + Formate <=> CoA + Pyruvate (R00212, EC 2.3.1.54). Catalysed by formate C-acetyltransferase: pflB (SAC06_05960).
* 2-Oxoglutarate <=> Succinyl-CoA. 2-Oxoglutarate + CoA + NAD+ <=> Succinyl-CoA + CO2 + NADH + H+ (R08549, EC 1.2.1.105). Catalysed by dihydrolipoyl dehydrogenase: lpdA.
* 4-Aminobutanoate <=> Succinate semialdehyde. 4-Aminobutanoate + 2-Oxoglutarate <=> Succinate semialdehyde + L-Glutamate (R01648, EC 2.6.1.19). Catalysed by 4-aminobutyrate aminotransferase / (S)-3-amino-2-methylpropionate transaminase / 5-aminovalerate transaminase: gabT.
* L-Glutamate <=> L-Glutamyl-tRNA(Glu). tRNA(Glu) + L-Glutamate + ATP <=> L-Glutamyl-tRNA(Glu) + Diphosphate + AMP (R05578, EC 6.1.1.17). Catalysed by glutamyl-tRNA synthetase: gltX (SAC06_03595), gluQRS (SAC06_09675).
* 3-Phospho-D-glycerate <=> 3-Phosphonooxypyruvate. 3-Phospho-D-glycerate + NAD+ <=> 3-Phosphonooxypyruvate + NADH + H+ (R01513, EC 1.1.1.95). Catalysed by D-3-phosphoglycerate dehydrogenase / 2-oxoglutarate reductase: serA (SAC06_06895).
* L-Serine <=> O-Acetyl-L-serine. L-Serine + Acetyl-CoA <=> O-Acetyl-L-serine + CoA (R00586, EC 2.3.1.30). Catalysed by serine O-acetyltransferase: cysE (SAC06_07455).
* Hydrogen sulfide + O-Acetyl-L-serine <=> Acetate + L-Cysteine. O-Acetyl-L-serine + Hydrogen sulfide <=> L-Cysteine + Acetate (R00897, EC 2.5.1.47). Catalysed by cysteine synthase: cysK (SAC06_07450).
* L-Serine <=> 5,10-Methylenetetrahydromethanopterin. L-Serine + 5,6,7,8-Tetrahydromethanopterin <=> 5,10-Methylenetetrahydromethanopterin + Glycine + H2O (R09099, EC 2.1.2.1). Catalysed by glycine hydroxymethyltransferase: glyA.
* 2-Phospho-D-glycerate <=> 3-Phospho-D-glycerate (R01518, EC 5.4.2.11). Catalysed by 2,3-bisphosphoglycerate-dependent phosphoglycerate mutase: SAC06_09425.
* alpha-D-Glucose 6-phosphate <=> beta-D-Fructose 6-phosphate (R02740, EC 5.3.1.9). Catalysed by glucose-6-phosphate isomerase: pgi.
* Urea <=> HCO3- + Ammonia. Urea + 2 H2O <=> HCO3- + 2 Ammonia (R13420, EC 3.5.1.5). Catalysed by urease subunit alpha: ureC (SAC06_08015); urease subunit gamma: SAC06_08030.
* Ammonia <=> L-Glutamine. ATP + L-Glutamate + Ammonia <=> ADP + Orthophosphate + L-Glutamine (R00253, EC 6.3.1.2). Catalysed by glutamine synthetase: SAC06_04820.
* O-Phospho-L-serine <=> L-Serine. O-Phospho-L-serine + H2O <=> L-Serine + Orthophosphate (R00582, EC 3.1.3.3). Catalysed by phosphoserine phosphatase: serB (SAC06_04790).
* alpha-D-Glucose <=> beta-D-Glucose (R01602, EC 5.1.3.3). Catalysed by aldose 1-epimerase: SAC06_05515.
* D-Glucose 1-phosphate <=> alpha-D-Glucose 6-phosphate (R00959, EC 5.4.2.2). Catalysed by phosphoglucomutase: pgm (SAC06_00580).
* myo-Inositol <=> 2,4,6/3,5-Pentahydroxycyclohexanone. myo-Inositol + NAD+ <=> 2,4,6/3,5-Pentahydroxycyclohexanone + NADH + H+ (R01183, EC 1.1.1.18). Catalysed by myo-inositol 2-dehydrogenase / D-chiro-inositol 1-dehydrogenase: iolG (SAC06_08610), iolG (SAC06_08695).
* 2-Deoxy-5-keto-D-gluconic acid <=> 2-Deoxy-5-keto-D-gluconic acid 6-phosphate. 2-Deoxy-5-keto-D-gluconic acid + ATP <=> 2-Deoxy-5-keto-D-gluconic acid 6-phosphate + ADP (R05661, EC 2.7.1.92). Catalysed by 5-dehydro-2-deoxygluconokinase: iolC (SAC06_08680).
* D-Glucuronate <=> D-Fructuronate (R01482, EC 5.3.1.12). Catalysed by glucuronate isomerase: uxaC.
* L-Homoserine <=> O-Phospho-L-homoserine. ATP + L-Homoserine <=> ADP + O-Phospho-L-homoserine (R01771, EC 2.7.1.39). Catalysed by homoserine kinase: SAC06_03050.
* O-Phospho-L-homoserine <=> L-Threonine. O-Phospho-L-homoserine + H2O <=> L-Threonine + Orthophosphate (R01466, EC 4.2.3.1). Catalysed by threonine synthase: thrC (SAC06_05590).
* (S)-Lactate <=> Pyruvate. (S)-Lactate + NAD+ <=> Pyruvate + NADH + H+ (R00703, EC 1.1.1.27). Catalysed by L-lactate dehydrogenase: SAC06_06920.
* meso-2,6-Diaminoheptanedioate <=> L-Lysine. meso-2,6-Diaminoheptanedioate <=> L-Lysine + CO2 (R00451, EC 4.1.1.20). Catalysed by diaminopimelate decarboxylase: lysA (SAC06_09480).
* D-Allose 6-phosphate <=> D-Allulose 6-phosphate (R09030, EC 5.3.1.6). Catalysed by ribose 5-phosphate isomerase B: SAC06_00650, SAC06_06315.
* 2,3,4,5-Tetrahydrodipicolinate <=> (2S,4S)-4-Hydroxy-2,3,4,5-tetrahydrodipicolinate. 2,3,4,5-Tetrahydrodipicolinate + NAD+ + H2O <=> (2S,4S)-4-Hydroxy-2,3,4,5-tetrahydrodipicolinate + NADH + H+ (R04198, EC 1.17.1.8). Catalysed by 4-hydroxy-tetrahydrodipicolinate reductase: dapB (SAC06_09470).
* 2,3,4,5-Tetrahydrodipicolinate <=> (2S,4S)-4-Hydroxy-2,3,4,5-tetrahydrodipicolinate. 2,3,4,5-Tetrahydrodipicolinate + NADP+ + H2O <=> (2S,4S)-4-Hydroxy-2,3,4,5-tetrahydrodipicolinate + NADPH + H+ (R04199, EC 1.17.1.8). Catalysed by 4-hydroxy-tetrahydrodipicolinate reductase: dapB.
* 2,4-Diamino-6-nitrotoluene <=> 2,4-Diamino-6-hydroxylaminotoluene (R08034, EC 1.2.7.1). Catalysed by pyruvate ferredoxin oxidoreductase alpha subunit: porA.
* 1D-chiro-Inositol <=> 1-Keto-D-chiro-inositol. 1D-chiro-Inositol + NAD+ <=> 1-Keto-D-chiro-inositol + NADH + H+ (R09951, EC 1.1.1.369). Catalysed by myo-inositol 2-dehydrogenase / D-chiro-inositol 1-dehydrogenase: iolG.

[Modules complete in this genome]
* Pentose phosphate pathway, oxidative phase, glucose-6P => ribulose-5P (M00006)
* Pentose phosphate pathway, non-oxidative phase, fructose-6P => ribose-5P (M00007)
* Dissimilatory nitrate reduction, nitrate => ammonia (M00530)
* Phosphate acetyltransferase-acetate kinase pathway, acetyl-CoA => acetate (M00579)
